Organism: Mus musculus
Category: Metabolite Pathway / Metabolic

Description:
A triglyceride (TG, triacylglycerol, TAG, or triacylglyceride) is an ester derived from glycerol and three fatty acids. Triglycerides are the main constituents of body fat in humans and other animals, as well as vegetable fat. They are also present in the blood to enable the bidirectional transference of adipose fat and blood glucose from the liver, and are a major component of human skin oils. (Wikipedia) De novo biosynthesis of triglycerides is also known as the phosphatidic acid pathway, and it is mainly associated with the liver and adipose tissue. All membrane-localized enzymes are coloured dark green in the image. First, dihydroxyacetone phosphate (or glycerone phosphate) from glycolysis is used by the cytosolic enzyme glycerol-3-phosphate dehydrogenase [NAD(+)] to synthesize sn-glycerol 3-phosphate. Second, the mitochondrial outer membrane enzyme glycerol-3-phosphate acyltransferase esterifies an acyl-group to the sn-1 position of sn-glycerol 3-phosphate to form 1-acyl-sn-glycerol 3-phosphate (lysophosphatidic acid or LPA). The next three steps are localized to the endoplasmic reticulum membrane. The enzyme 1-acyl-sn-glycerol-3-phosphate acyltransferase converts LPA into phosphatidic acid (1,2-diacyl-sn-glycerol 3-phosphate) by esterifying an acyl-group to the sn-2 position of the glycerol backbone. Next, magnesium-dependent phosphatidate phosphatase catalyzes the conversion of phosphatidic acid into diacylglycerol. Last, the enzyme diacylglycerol O-acyltransferase synthesizes triacylglycerol from diacylglycerol and a fatty acyl-CoA.

Reactions among these elements:
1. Dihydroxyacetone phosphate + NADH => Glycerol 3-phosphate + NAD; catalysed by Glycerol-3-phosphate dehydrogenase [NAD(+)], cytoplasmic (Gpd1)
2. Stearoyl-CoA + Glycerol 3-phosphate => Coenzyme A + LysoPA(18:0/0:0); catalysed by Glycerol-3-phosphate acyltransferase (Gpam), glycerol-3-phosphate acyltransferase
3. LysoPA(18:0/0:0) + γ-Linolenoyl-CoA => Coenzyme A + PA(18:0/18:3(6Z,9Z,12Z)); catalysed by 1-Acyl-sn-glycerol-3-phosphate acyltransferase (Agpat2)
4. PA(18:0/18:3(6Z,9Z,12Z)) + Water => DG(18:0/18:3(6Z,9Z,12Z)/0:0) + Phosphate; catalysed by Phosphatidate phosphatase (Lpin1)
5. DG(18:0/18:3(6Z,9Z,12Z)/0:0) + Linoleoyl-CoA => TG(18:0/18:3(6Z,9Z,12Z)/18:2(9Z,12Z)) + Coenzyme A; catalysed by Diacylglycerol O-acyltransferase

Proteins:
Glycerol-3-phosphate dehydrogenase [NAD(+)], cytoplasmic (Gpd1, P13707)

Metabolites:
Coenzyme A; DG(18:0/18:3(6Z,9Z,12Z)/0:0); Dihydroxyacetone phosphate; Glycerol 3-phosphate; Hydrogen Ion; Linoleoyl-CoA; LysoPA(18:0/0:0); NAD; NADH; PA(18:0/18:3(6Z,9Z,12Z)); Phosphate; Stearoyl-CoA; TG(18:0/18:3(6Z,9Z,12Z)/18:2(9Z,12Z)); Water; γ-Linolenoyl-CoA

References:
PMID 3027100, PMID 3755721, PMID 3015943, PMID 1721057, PMID 16682971, PMID 16141072, PMID 9299423, PMID 14656967, PMID 15367102, PMID 11792863, PMID 11138012, PMID 9789033

Pathway: De Novo Triacylglycerol Biosynthesis TG(18:0/18:3(6Z,9Z,12Z)/18:2(9Z,12Z)) (SMP0133229)